Purine metabolism in Saccharomyces cerevisiae S288C
Subsystem of Model Exported from COBRA Toolbox (hongzhonglu/yeast_GEM_multi_omics_analysis), a genome-scale metabolic model of Saccharomyces cerevisiae S288C. It holds 54 reactions and 33 genes.

- 3',5'-cyclic AMP + H2O => AMP + H+ in the cytoplasm. 3',5'-cyclic-nucleotide phosphodiesterase, encoded by PDE1 [YGL248W] or PDE2 [YOR360C].
- AMP + H+ + H2O => ammonium + IMP in the cytoplasm. adenosine monophosphate deaminase, encoded by AMD1 [YML035C].
- GTP + IMP + L-aspartate => adenylo-succinate + GDP + 2 H+ + phosphate in the cytoplasm. adenylosuccinate synthase, encoded by ADE12 [YNL220W].
- adenylo-succinate <=> AMP + fumarate in the cytoplasm. adenylosuccinate lyase, encoded by ADE13 [YLR359W].
- H2O + IMP + NAD => H+ + NADH + xanthosine-5-phosphate in the cytoplasm. IMP dehydrogenase, encoded by IMD2 [YHR216W] or IMD3 [YLR432W] or IMD4 [YML056C].
- ATP + H2O + L-glutamine + xanthosine-5-phosphate => AMP + diphosphate + GMP + 2 H+ + L-glutamate in the cytoplasm. GMP synthase, encoded by GUA1 [YMR217W].
- ATP + GMP => ADP + GDP in the cytoplasm. guanylate kinase, encoded by GUK1 [YDR454C].
- H2O + xanthosine-5-phosphate => phosphate + xanthosine in the cytoplasm. 5'-nucleotidase (XMP), no gene assigned.
- phosphoribosyl-formamido-carboxamide <=> H2O + IMP in the cytoplasm. inosine monophosphate cyclohydrolase, encoded by ADE16 [YLR028C] or ADE17 [YMR120C].
- AMP + ATP => 2 ADP in the cytoplasm. adenylate kinase, encoded by FAP7 [YDL166C] or ADK1 [YDR226W].
- H2O + P(1),P(4)-bis(5'-adenosyl) tetraphosphate <=> 2 ADP + 2 H+ in the cytoplasm. Ap4A hydrolase, encoded by HNT2 [YDR305C].
- ATP + GDP => ADP + GTP in the cytoplasm. nucleoside diphosphate kinase, encoded by YNK1 [YKL067W].
- GDP + H2O => GMP + H+ + phosphate in the cytoplasm. nucleoside-diphosphatase (GDP), Golgi, encoded by GDA1 [YEL042W].
- H2O + L-glutamine + PRPP => 5-phosphoribosylamine + diphosphate + L-glutamate in the cytoplasm. phosphoribosylpyrophosphate amidotransferase, encoded by ADE4 [YMR300C].
- 5-phosphoribosylamine + ATP + L-glycine => 5-phospho-ribosyl-glycineamide + ADP + H+ + phosphate in the cytoplasm. phosphoribosylglycinamidine synthetase, encoded by ADE57 [YGL234W].
- 10-formyl-THF + 5-phospho-ribosyl-glycineamide => 5'-phosphoribosyl-N-formylglycineamide + H+ + THF in the cytoplasm. glycinamide ribotide transformylase, encoded by ADE8 [YDR408C].
- 5'-phosphoribosyl-N-formylglycineamide + ATP + H2O + L-glutamine => 5'-phosphoribosyl-N-formylglycineamidine + ADP + H+ + L-glutamate + phosphate in the cytoplasm. 5'-phosphoribosylformyl glycinamidine synthetase, encoded by ADE6 [YGR061C].
- 5'-phosphoribosyl-N-formylglycineamidine + ATP => 5'-phosphoribosyl-5-aminoimidazole + ADP + H+ + phosphate in the cytoplasm. phopshoribosylaminoimidazole synthetase, encoded by ADE57 [YGL234W]. MetaNetX ID curated (PR #220) | alternative MetaNetX ID MNXR108734 (PR #220) | model.S(601,678) curated (PR #222)
- 5'-phosphoribosyl-5-aminoimidazole + CO2 => H+ + phosphoribosyl-carboxy-aminoimidazole in the cytoplasm. phosphoribosylaminoimidazole-carboxylase, encoded by ADE2 [YOR128C]. alternative MetaNetX ID MNXR136160 (PR #220) | KEGG ID curated (PR #220) | alternative KEGG ID "R07404, R7405" (PR #220) | model.S(288,700) curated (PR #222) | model.S(324,700) curated (PR #222) | model.S(610,700) curated (PR #222) | model.S(1035,700) curated (PR #222)
- ATP + L-aspartate + phosphoribosyl-carboxy-aminoimidazole => 5'-phosphoribosyl-4-(N-succinocarboxamide)-5-aminoimidazole + ADP + 2 H+ + phosphate in the cytoplasm. phosphoribosyl amino imidazolesuccinocarbozamide synthetase, encoded by ADE1 [YAR015W]. model.S(601,697) curated (PR #222)
- 5'-phosphoribosyl-4-(N-succinocarboxamide)-5-aminoimidazole => AICAR + fumarate in the cytoplasm. adenylosuccinate lyase (AICAR), encoded by ADE13 [YLR359W].
- 10-formyl-THF + AICAR <=> phosphoribosyl-formamido-carboxamide + THF in the cytoplasm. phosphoribosylaminoimidazolecarboxamide formyltransferase, encoded by ADE16 [YLR028C] or ADE17 [YMR120C].
- ATP + H+ + TRX1 => dATP + H2O + TRX1 disulphide in the cytoplasm. ribonucleoside-triphosphate reductase (ATP), encoded by TRX2 [YGR209C]. alternative MetaNetX ID MNXR137376 (PR #220) | model.S(601,741) curated (PR #222)
- dATP + H+ + H2O => ammonium + dITP in the cytoplasm. dATP deamination, no gene assigned.
- ATP + dIDP <=> ADP + dITP in the cytoplasm. nucleoside diphosphate kinase, encoded by YNK1 [YKL067W].
- dATP + H2O => dADP + H+ + phosphate in the cytoplasm. Endopolyphosphatase (EC 3.6.1.10) (Deoxyadenosine triphosphate phosphohydrolase) (dATP phosphohydrolase) (EC 3.6.1.-) (Exopolyphosphatase) (EC 3.6.1.11) (Phosphate metabolism protein 5), encoded by PPN1 [YDR452W]. added after new annotation (PR #142)
- ATP + dADP => ADP + dATP in the cytoplasm. nucleoside diphosphate kinase, encoded by YNK1 [YKL067W].
- dADP + H+ + H2O => ammonium + dIDP in the cytoplasm. dADP deamination, no gene assigned.
- ATP + dAMP <=> ADP + dADP in the cytoplasm. deoxyadenylate kinase, encoded by FAP7 [YDL166C].
- GTP + H+ + TRX1 => dGTP + H2O + TRX1 disulphide in the cytoplasm. ribonucleoside-triphosphate reductase (GTP), encoded by TRX2 [YGR209C]. alternative MetaNetX ID MNXR137377 (PR #220) | model.S(601,743) curated (PR #222)
- dGTP + H2O => dGDP + H+ + phosphate in the cytoplasm. nucleoside-triphosphatase (dGTP), no gene assigned.
- ATP + dGMP <=> ADP + dGDP in the cytoplasm. deoxyguanylate kinase (dGMP:ATP), encoded by GUK1 [YDR454C].
- ATP + dGDP => ADP + dGTP in the cytoplasm. nucleoside diphosphate kinase, encoded by YNK1 [YKL067W].
- dGDP + H2O => dGMP + H+ + phosphate in the cytoplasm. nucleoside-diphosphatase (dGDP), no gene assigned.
- ADP + H+ + TRX1 => dADP + H2O + TRX1 disulphide in the cytoplasm. ribonucleotide reductase, encoded by RNR1 [YER070W] or RNR4 [YGR180C] or RNR3 [YIL066C] or RNR2 [YJL026W]. alternative MetaNetX ID MNXR137337 (PR #220) | model.S(601,745) curated (PR #222)
- ADP + H+ + TRX1 => dADP + H2O + TRX1 disulphide in the cytoplasm. ribonucleotide reductase, encoded by RNR1 [YER070W] or RNR4 [YGR180C] or RNR3 [YIL066C] or RNR2 [YJL026W]. alternative MetaNetX ID MNXR137337 (PR #220) | model.S(607,746) curated (PR #222)
- GDP + H+ + TRX1 => dGDP + H2O + TRX1 disulphide in the cytoplasm. ribonucleotide reductase, encoded by RNR1 [YER070W] or RNR4 [YGR180C] or RNR3 [YIL066C] or RNR2 [YJL026W]. alternative MetaNetX ID MNXR137338 (PR #220) | model.S(601,749) curated (PR #222)
- GDP + H+ + TRX1 => dGDP + H2O + TRX1 disulphide in the cytoplasm. ribonucleotide reductase, encoded by RNR1 [YER070W] or RNR4 [YGR180C] or RNR3 [YIL066C] or RNR2 [YJL026W]. alternative MetaNetX ID MNXR137338 (PR #220) | model.S(607,750) curated (PR #222)
- AMP + H2O => adenosine + phosphate in the cytoplasm. 5'-nucleotidase (AMP), no gene assigned.
- adenosine + ATP => ADP + AMP + H+ in the cytoplasm. adenosine kinase, encoded by ADO1 [YJR105W].
- adenosine + phosphate <=> adenine + alpha-D-ribose 1-phosphate(2-) in the cytoplasm. adenosine phosphorylase, encoded by PNP1 [YLR209C]. New rxns from databases curation (PR #304)
- ATP + H+ + H2O => ammonium + ITP in the cytoplasm. ATP deamination, no gene assigned.
- ADP + H+ + H2O => ammonium + IDP in the cytoplasm. ADP deamination, no gene assigned.
- ATP + IDP => ADP + ITP in the cytoplasm. nucleoside diphosphate kinase, encoded by YNK1 [YKL067W].
- ATP + inosine => ADP + H+ + IMP in the cytoplasm. insosine kinase, no gene assigned.
- H2O + ADP-ribose <=> AMP + 2 H+ + D-ribofuranose 5-phosphate in the cytoplasm. ADP-ribose pyrophosphatase (EC 3.6.1.13) (ADP-ribose diphosphatase) (ADP-ribose phosphohydrolase) (Adenosine diphosphoribose pyrophosphatase) (ADPR-PPase), encoded by YSA1 [YBR111C]. added after new annotation (PR #142)
- H2O + polyphosphate <=> H+ + 2 phosphate in the cytoplasm. Polyphosphate phosphohydrolase, encoded by PPX1 [YHR201C] or PPN1 [YDR452W]. added after new annotation (PR #142)
- H2O + guanosine 2'-monophosphate => guanosine + phosphate in the cytoplasm. alkaline phosphatase, no gene assigned.
- ATP + guanosine => ADP + GMP + H+ in the cytoplasm. guanosine kinase, no gene assigned.
- H2O + 3'-GMP => guanosine + phosphate in the cytoplasm. Guanosine 3'-phosphate phosphohydrolase, no gene assigned.
- H2O + 3'-AMP => adenosine + phosphate in the cytoplasm. adenosine 3'-phosphate phosphohydrolase, no gene assigned.
- H2O + triphosphate => diphosphate + phosphate in the cytoplasm. Triphosphate phosphohydrolase, encoded by PPX1 [YHR201C] or PPN1 [YDR452W].
- adenosine 2'-phosphate + H2O => adenosine + phosphate in the cytoplasm. alkaline phosphatase, no gene assigned.
- H2O + P(1),P(3)-bis(5'-adenosyl) triphosphate => ADP + AMP + 2 H+ in the cytoplasm. bis(5'-adenosyl)-triphosphatase, encoded by HNT2 [YDR305C]. New rxns from databases curation (PR #304)

Genes: PDE1, PDE2, ADE6, ADO1, AMD1, FAP7, ADK1, ADE13, ADE12, HNT2, GUK1, ADE8, GUA1, IMD2, IMD3, IMD4, ADE16, ADE17, YNK1, GDA1, ADE57, ADE1, ADE2, ADE4, TRX2, RNR1, RNR4, RNR3, RNR2, YSA1, PPX1, PPN1, PNP1